40091.23 (emmamglass/PATHGENN): Pyruvate metabolism
Organism: Helcococcus kunzii
6 reactions and 11 genes.
The model file names no subsystems; reactions are grouped by the subsystem or pathway that their identifiers have in BiGG, VMH, KEGG or MetaCyc, so a group may be only a fragment of its pathway.
Gene identifiers with a prefix, such as lbw:C3V36_02475, appear to be sequence matches in KEGG and can belong to other species.

1. Pyruvate Formate Lyase (rxn34258_c), EC 2.3.1.54
   CoA + Pyruvate ⇌ Acetyl-CoA + Formate  (cytosol)
   Genes: lbw:C3V36_02475 or mbf:BHV42_08610

2. Glyoxalase Ii (rxn33079_c), EC 3.1.2.6
   (R)-S-Lactoylglutathione + H2O ⇌ GSH + D-Lactate + H+  (cytosol)
   Genes: awo:Awo_c21770 or haxi:HAALTHF_35130n or phx:KGNDJEFE_00345 or mear:Mpt1_c01510

3. (R)-S-Lactoylglutathione methylglyoxal-lyase (isomerizing) (rxn38132_c), EC 4.4.1.5
   (R)-S-Lactoylglutathione ⇌ GSH + 2-Oxopropanal  (cytosol)
   Genes: cohn:KCTCHS21_57290

4. Acylphosphatase (rxn34196_c), EC 3.6.1.7
   Acetylphosphate + H2O → Acetate + Phosphate + H+  (cytosol)
   Genes: oen:DSM07_06335

5. NTP:pyruvate O2-phosphotransferase (rxn01667_c), EC 2.7.1.40
   NTP + Pyruvate ⇌ NDP + Phosphoenolpyruvate + H+  (cytosol)
   Genes: shv:AAT16_11035 or cazo:G3A45_05955

6. Ppdk (rxn20655_c), EC 2.7.9.1
   ATP + Phosphate + Pyruvate → PPi + AMP + Phosphoenolpyruvate + 2 H+  (cytosol)
   Genes: ccb:Clocel_1454